AGORA2 Bacillus cereus NVH0597 99: Transport, extracellular (part 2 of 2)
Organism: Bacillus cereus NVH0597 99
192 reactions and 205 genes.

96. Glycyl-L-glutamine transport via ABC system
   ATP [cytosol] + Glycyl-L-glutamine [extracellular space] + H2O [cytosol] -> ADP [cytosol] + Glycyl-L-glutamine [cytosol] + H+ [cytosol] + phosphate [cytosol]
   Genes: (BC059799_RS00200 or BC059799_RS20360) or (BC059799_RS00210 or BC059799_RS20150 or BC059799_RS02195 or BC059799_RS14595 or BC059799_RS20350 or BC059799_RS14045) or (BC059799_RS20355 or BC059799_RS20155 or BC059799_RS24225 or BC059799_RS00205) or (BC059799_RS25410 or BC059799_RS20810 or BC059799_RS24245 or BC059799_RS01995 or BC059799_RS20195 or BC059799_RS25240 or BC059799_RS20980 or BC059799_RS05845 or BC059799_RS13320 or BC059799_RS00220 or BC059799_RS20340 or BC059799_RS20190 or BC059799_RS05850 or BC059799_RS20165 or BC059799_RS05855)
   MetaNetX MNXR66739

97. Glycyl-L-glutamate transport via ABC system
   ATP [cytosol] + Glycyl-L-glutamate [extracellular space] + H2O [cytosol] -> ADP [cytosol] + Glycyl-L-glutamate [cytosol] + H+ [cytosol] + phosphate [cytosol]
   Genes: (BC059799_RS20360 or BC059799_RS00200) or (BC059799_RS14595 or BC059799_RS14045 or BC059799_RS20350 or BC059799_RS02195 or BC059799_RS20150 or BC059799_RS00210) or (BC059799_RS20155 or BC059799_RS20355 or BC059799_RS00205 or BC059799_RS24225) or (BC059799_RS05850 or BC059799_RS20190 or BC059799_RS20165 or BC059799_RS05855 or BC059799_RS25240 or BC059799_RS20980 or BC059799_RS05845 or BC059799_RS00220 or BC059799_RS13320 or BC059799_RS20340 or BC059799_RS20810 or BC059799_RS25410 or BC059799_RS01995 or BC059799_RS24245 or BC059799_RS20195)
   MetaNetX MNXR66729

98. Transport of Glycylleucine by the Apical Pept1 Amino Acid Transporters
   Glycylleucine [extracellular space] + H+ [extracellular space] -> Glycylleucine [cytosol] + H+ [cytosol]
   Genes: (BC059799_RS00200 or BC059799_RS20360) or (BC059799_RS14045 or BC059799_RS14595 or BC059799_RS20350 or BC059799_RS02195 or BC059799_RS00210 or BC059799_RS20150) or (BC059799_RS20355 or BC059799_RS20155 or BC059799_RS00205 or BC059799_RS24225) or (BC059799_RS25410 or BC059799_RS20810 or BC059799_RS20195 or BC059799_RS24245 or BC059799_RS01995 or BC059799_RS05845 or BC059799_RS20980 or BC059799_RS25240 or BC059799_RS20340 or BC059799_RS13320 or BC059799_RS00220 or BC059799_RS20165 or BC059799_RS05850 or BC059799_RS20190 or BC059799_RS05855)
   MetaNetX MNXR100350

99. Glycyl-L-methionine transport via ABC system
   ATP [cytosol] + Glycyl-L-methionine [extracellular space] + H2O [cytosol] -> ADP [cytosol] + Glycyl-L-methionine [cytosol] + H+ [cytosol] + phosphate [cytosol]
   Genes: (BC059799_RS00200 or BC059799_RS20360) or (BC059799_RS20150 or BC059799_RS00210 or BC059799_RS20350 or BC059799_RS14595 or BC059799_RS14045 or BC059799_RS02195) or (BC059799_RS20155 or BC059799_RS20355 or BC059799_RS24225 or BC059799_RS00205) or (BC059799_RS05845 or BC059799_RS25240 or BC059799_RS20980 or BC059799_RS20340 or BC059799_RS13320 or BC059799_RS00220 or BC059799_RS20165 or BC059799_RS20190 or BC059799_RS05850 or BC059799_RS05855 or BC059799_RS20810 or BC059799_RS25410 or BC059799_RS20195 or BC059799_RS01995 or BC059799_RS24245)
   MetaNetX MNXR66730

100. Glycyl-L-phenylalanine transport via ABC system
   ATP [cytosol] + Glycylphenylalanine [extracellular space] + H2O [cytosol] -> ADP [cytosol] + Glycylphenylalanine [cytosol] + H+ [cytosol] + phosphate [cytosol]
   Genes: (BC059799_RS00200 or BC059799_RS20360) or (BC059799_RS14595 or BC059799_RS14045 or BC059799_RS20350 or BC059799_RS02195 or BC059799_RS00210 or BC059799_RS20150) or (BC059799_RS00205 or BC059799_RS24225 or BC059799_RS20155 or BC059799_RS20355) or (BC059799_RS20810 or BC059799_RS25410 or BC059799_RS01995 or BC059799_RS24245 or BC059799_RS20195 or BC059799_RS05850 or BC059799_RS20190 or BC059799_RS20165 or BC059799_RS05855 or BC059799_RS20980 or BC059799_RS25240 or BC059799_RS05845 or BC059799_RS00220 or BC059799_RS13320 or BC059799_RS20340)
   MetaNetX MNXR29610

101. Glycyl-L-proline transport via ABC system
   ATP [cytosol] + Glycylproline [extracellular space] + H2O [cytosol] -> ADP [cytosol] + Glycylproline [cytosol] + H+ [cytosol] + phosphate [cytosol]
   Genes: (BC059799_RS00200 or BC059799_RS20360) or (BC059799_RS14595 or BC059799_RS20350 or BC059799_RS14045 or BC059799_RS02195 or BC059799_RS00210 or BC059799_RS20150) or (BC059799_RS24225 or BC059799_RS00205 or BC059799_RS20155 or BC059799_RS20355) or (BC059799_RS20190 or BC059799_RS05850 or BC059799_RS20165 or BC059799_RS05855 or BC059799_RS20980 or BC059799_RS25240 or BC059799_RS05845 or BC059799_RS13320 or BC059799_RS00220 or BC059799_RS20340 or BC059799_RS20810 or BC059799_RS25410 or BC059799_RS24245 or BC059799_RS01995 or BC059799_RS20195)
   MetaNetX MNXR27780

102. Glycyl-L-tyrosine transport via ABC system
   ATP [cytosol] + Glycyl-L-tyrosine [extracellular space] + H2O [cytosol] -> ADP [cytosol] + Glycyl-L-tyrosine [cytosol] + H+ [cytosol] + phosphate [cytosol]
   Genes: (BC059799_RS20360 or BC059799_RS00200) or (BC059799_RS20150 or BC059799_RS00210 or BC059799_RS14595 or BC059799_RS14045 or BC059799_RS20350 or BC059799_RS02195) or (BC059799_RS20355 or BC059799_RS20155 or BC059799_RS24225 or BC059799_RS00205) or (BC059799_RS05845 or BC059799_RS25240 or BC059799_RS20980 or BC059799_RS20340 or BC059799_RS00220 or BC059799_RS13320 or BC059799_RS20165 or BC059799_RS20190 or BC059799_RS05850 or BC059799_RS05855 or BC059799_RS20810 or BC059799_RS25410 or BC059799_RS20195 or BC059799_RS01995 or BC059799_RS24245)
   MetaNetX MNXR29611

103. H2O Transport via Diffusion
   H2O [extracellular space] <-> H2O [cytosol]
   MetaNetX MNXR98641

104. h2s transport (diffusion)
   Hydrogen sulfide [extracellular space] <-> Hydrogen sulfide [cytosol]
   MetaNetX MNXR31666

105. Heme transport via ABC system, EC 3.6.3.41
   ATP [cytosol] + H2O [cytosol] + Protoheme [extracellular space] -> ADP [cytosol] + H+ [cytosol] + Protoheme [cytosol] + phosphate [cytosol]
   MetaNetX MNXR76153

106. hexanesulfonate transport via ABC system
   ATP [cytosol] + H2O [cytosol] + hexanesulfonate [extracellular space] -> ADP [cytosol] + H+ [cytosol] + hexanesulfonate [cytosol] + phosphate [cytosol]
   Genes: BC059799_RS26685 and BC059799_RS26680 and BC059799_RS26675
   MetaNetX MNXR79916

107. Mercury (Hg+2) ABC transporter
   ATP [cytosol] + H2O [cytosol] + Hg2+ [cytosol] -> ADP [cytosol] + H+ [cytosol] + Hg2+ [extracellular space] + phosphate [cytosol]
   Genes: BC059799_RS06660 or BC059799_RS15345
   MetaNetX MNXR2956

108. L-histidine reversible transport via proton symport
   H+ [extracellular space] + L-histidine [extracellular space] <-> H+ [cytosol] + L-histidine [cytosol]
   MetaNetX MNXR2972

109. Hypoxanthine transport irreversible
   Hypoxanthine [extracellular space] -> Hypoxanthine [cytosol]
   Genes: BC059799_RS25630 or BC059799_RS02405

110. L-isoleucine transport via ABC system
   ATP [cytosol] + H2O [cytosol] + L-isoleucine [extracellular space] -> ADP [cytosol] + H+ [cytosol] + L-isoleucine [cytosol] + phosphate [cytosol]
   Genes: BC059799_RS24645 or BC059799_RS24655 or BC059799_RS24635 or BC059799_RS24650 or BC059799_RS24640
   MetaNetX MNXR3094

111. L-isoleucine reversible transport via proton symport
   H+ [extracellular space] + L-isoleucine [extracellular space] <-> H+ [cytosol] + L-isoleucine [cytosol]
   Genes: BC059799_RS02185 or BC059799_RS25840 or BC059799_RS25650 or BC059799_RS13215 or BC059799_RS09975 or BC059799_RS24730
   MetaNetX MNXR3095

112. Inosine Transport in via Proton Symport, Reversible
   H+ [extracellular space] + Inosine [extracellular space] <-> H+ [cytosol] + Inosine [cytosol]
   Genes: BC059799_RS11630
   MetaNetX MNXR100850

113. isethionate transport via ABC system
   ATP [cytosol] + H2O [cytosol] + Isethionic acid [extracellular space] -> ADP [cytosol] + H+ [cytosol] + Isethionic acid [cytosol] + phosphate [cytosol]
   Genes: BC059799_RS26685 and BC059799_RS26680 and BC059799_RS26675
   MetaNetX MNXR3136

114. Isoniazid permease
   Isoniazid [extracellular space] <-> Isoniazid [cytosol]

115. L-cysteate transport via ABC system
   L-cysteate(1-) [extracellular space] + ATP [cytosol] + H2O [cytosol] -> L-cysteate(1-) [cytosol] + ADP [cytosol] + H+ [cytosol] + phosphate [cytosol]
   Genes: BC059799_RS26680 and BC059799_RS26675 and BC059799_RS26685
   MetaNetX MNXR27800

116. L-leucine transport via ABC system
   ATP [cytosol] + H2O [cytosol] + L-leucine [extracellular space] -> ADP [cytosol] + H+ [cytosol] + L-leucine [cytosol] + phosphate [cytosol]
   Genes: BC059799_RS24645 or BC059799_RS24655 or BC059799_RS24635 or BC059799_RS24650 or BC059799_RS24640
   MetaNetX MNXR3222

117. L-leucine reversible transport via proton symport
   H+ [extracellular space] + L-leucine [extracellular space] <-> H+ [cytosol] + L-leucine [cytosol]
   Genes: BC059799_RS24730 or BC059799_RS13215 or BC059799_RS09975 or BC059799_RS02185 or BC059799_RS25840 or BC059799_RS25650
   MetaNetX MNXR3223

118. L-Lactate Reversible Transport via Proton Symport
   H+ [extracellular space] + L-lactate [extracellular space] <-> H+ [cytosol] + L-lactate [cytosol]
   Genes: BC059799_RS11685 or BC059799_RS21830 or BC059799_RS11665 or WP_001099323.1 or WP_000109110.1 or BC059799_RS18320
   MetaNetX MNXR101277

119. maltohexaose transport via ABC system
   ATP [cytosol] + H2O [cytosol] + Maltohexaose [extracellular space] -> ADP [cytosol] + H+ [cytosol] + Maltohexaose [cytosol] + phosphate [cytosol]
   Genes: BC059799_RS07825 or BC059799_RS07820 or BC059799_RS07855 or BC059799_RS07830
   MetaNetX MNXR55687

120. Maltotriose transport via ABC system, EC 3.6.3
   ATP [cytosol] + H2O [cytosol] + maltotriose [extracellular space] -> ADP [cytosol] + H+ [cytosol] + maltotriose [cytosol] + phosphate [cytosol]
   Genes: BC059799_RS07820 and BC059799_RS07855 and BC059799_RS07825 and BC059799_RS07830
   MetaNetX MNXR55689

121. maltose transport via ABC system, EC 3.6.3.19
   ATP [cytosol] + H2O [cytosol] + Maltose [extracellular space] -> ADP [cytosol] + H+ [cytosol] + Maltose [cytosol] + phosphate [cytosol]
   Genes: BC059799_RS07855 or (BC059799_RS07825 and BC059799_RS07820 and BC059799_RS07830)
   MetaNetX MNXR3403

122. maltose transport via PEP:Pyr PTS
   Maltose [extracellular space] + Phosphoenolpyruvate [cytosol] -> Maltose 6-phosphate [cytosol] + Pyruvate [cytosol]
   Genes: BC059799_RS08025 and BC059799_RS15145 and BC059799_RS15145 and unknown gene
   MetaNetX MNXR3404

123. D-mannose transport via PEP:Pyr PTS
   D-Mannose [extracellular space] + Phosphoenolpyruvate [cytosol] -> D-Mannose 6-phosphate [cytosol] + Pyruvate [cytosol]
   Genes: unknown genes and BC059799_RS08025
   MetaNetX MNXR3429

124. L-methionyl-L-alanine transport via ABC system
   ATP [cytosol] + H2O [cytosol] + L-methionyl-L-alanine [extracellular space] -> ADP [cytosol] + H+ [cytosol] + L-methionyl-L-alanine [cytosol] + phosphate [cytosol]
   Genes: (BC059799_RS00200 or BC059799_RS20360) or (BC059799_RS20150 or BC059799_RS00210 or BC059799_RS02195 or BC059799_RS14595 or BC059799_RS14045 or BC059799_RS20350) or (BC059799_RS00205 or BC059799_RS24225 or BC059799_RS20155 or BC059799_RS20355) or (BC059799_RS20810 or BC059799_RS25410 or BC059799_RS24245 or BC059799_RS01995 or BC059799_RS20195 or BC059799_RS20980 or BC059799_RS25240 or BC059799_RS05845 or BC059799_RS13320 or BC059799_RS00220 or BC059799_RS20340 or BC059799_RS20190 or BC059799_RS05850 or BC059799_RS20165 or BC059799_RS05855)
   MetaNetX MNXR79907

125. D-methionine transport via ABC system
   ATP [cytosol] + H2O [cytosol] + D-Methionine [extracellular space] -> ADP [cytosol] + H+ [cytosol] + D-Methionine [cytosol] + phosphate [cytosol]
   Genes: (BC059799_RS14835 or BC059799_RS17015) and unknown gene and (BC059799_RS14840 or BC059799_RS17025 or BC059799_RS17020 or WP_000722401.1 or WP_000721602.1 or WP_001990835.1)
   MetaNetX MNXR3489

126. L-methionine S-oxide transport via ABC system
   ATP [cytosol] + H2O [cytosol] + L-Methionine Sulfoxide [extracellular space] -> ADP [cytosol] + H+ [cytosol] + L-Methionine Sulfoxide [cytosol] + phosphate [cytosol]
   Genes: (BC059799_RS17015 or BC059799_RS14835) and unknown gene and (BC059799_RS17025 or BC059799_RS14840 or WP_000721602.1 or WP_001990835.1 or WP_000722401.1 or BC059799_RS17020)
   MetaNetX MNXR3496

127. L-methionine R-oxide transport via ABC system
   ATP [cytosol] + H2O [cytosol] + L-methionine-R-sulfoxide [extracellular space] -> ADP [cytosol] + H+ [cytosol] + L-methionine-R-sulfoxide [cytosol] + phosphate [cytosol]
   Genes: (BC059799_RS17020 or WP_000721602.1 or WP_001990835.1 or WP_000722401.1 or BC059799_RS14840 or BC059799_RS17025) and (BC059799_RS14835 or BC059799_RS17015) and unknown gene
   MetaNetX MNXR27805

128. L-methionine transport via ABC system
   ATP [cytosol] + H2O [cytosol] + L-methionine [extracellular space] -> ADP [cytosol] + H+ [cytosol] + L-methionine [cytosol] + phosphate [cytosol]
   Genes: (BC059799_RS14835 or BC059799_RS17015) and unknown gene and (BC059799_RS17020 or WP_001990835.1 or WP_000721602.1 or WP_000722401.1 or BC059799_RS14840 or BC059799_RS17025)
   MetaNetX MNXR3503

129. Menaquinone Secretion/ Uptake (Menaquinone 8)
   Menaquinone 8 [cytosol] <-> Menaquinone 8 [extracellular space]

130. mannitol transport via PEP:Pyr PTS
   D-Mannitol [extracellular space] + Phosphoenolpyruvate [cytosol] -> D-Mannitol 1-phosphate [cytosol] + Pyruvate [cytosol]
   Genes: BC059799_RS08025 and unknown genes
   MetaNetX MNXR38088

131. manganese transport via ABC system, EC 3.6.3.35
   ATP [cytosol] + H2O [cytosol] + Mn2+ [extracellular space] -> ADP [cytosol] + H+ [cytosol] + Mn2+ [cytosol] + phosphate [cytosol]
   Genes: BC059799_RS03475 and unknown gene and BC059799_RS03480 and BC059799_RS03470
   MetaNetX MNXR19986

132. manganese transport in via proton symport
   H+ [extracellular space] + Mn2+ [extracellular space] -> H+ [cytosol] + Mn2+ [cytosol]
   Genes: BC059799_RS20760
   MetaNetX MNXR69476

133. molybdate transport via ABC system, EC 3.6.3.29
   ATP [cytosol] + H2O [cytosol] + Molybdate [extracellular space] -> ADP [cytosol] + H+ [cytosol] + Molybdate [cytosol] + phosphate [cytosol]
   Genes: BC059799_RS20235
   MetaNetX MNXR3623

134. MOPS transport via ABC system
   ATP [cytosol] + H2O [cytosol] + 3-(n-Morpholino)Propanesulfonic Acid [extracellular space] -> ADP [cytosol] + H+ [cytosol] + 3-(n-Morpholino)Propanesulfonic Acid [cytosol] + phosphate [cytosol]
   Genes: BC059799_RS26680 and BC059799_RS26675 and BC059799_RS26685
   MetaNetX MNXR79918

135. Menaquinone 7 secretion
   Menaquinone 7 [cytosol] -> Menaquinone 7 [extracellular space]

136. methanesulfonate transport via ABC system (periplasm)
   ATP [cytosol] + H2O [cytosol] + methanesulfonate [extracellular space] -> ADP [cytosol] + H+ [cytosol] + methanesulfonate [cytosol] + phosphate [cytosol]
   Genes: BC059799_RS26675 and BC059799_RS26680 and BC059799_RS26685
   MetaNetX MNXR3635

137. Sodium Proton Antiporter (H:Na Is 1:1)
   H+ [extracellular space] + Sodium [cytosol] <-> H+ [cytosol] + Sodium [extracellular space]
   Genes: (BC059799_RS16695 or BC059799_RS22585 or BC059799_RS25800) or BC059799_RS02100 or BC059799_RS25605 or ((WP_000253720.1 or WP_001990546.1 or WP_000843974.1 or BC059799_RS14975) and BC059799_RS25605)
   MetaNetX MNXR101803

138. Transport of Ammonium ion, EC 3.2.1.18
   Ammonium [extracellular space] <-> Ammonium [cytosol]
   MetaNetX MNXR82602

139. NMN permease
   NMN [extracellular space] -> NMN [cytosol]
   Genes: BC059799_RS20215
   MetaNetX MNXR3830

140. nitrite transport in via proton symport, reversible
   H+ [extracellular space] + Nitrite [extracellular space] <-> H+ [cytosol] + Nitrite [cytosol]
   Genes: BC059799_RS12710 or BC059799_RS17975
   MetaNetX MNXR101984

141. nitrate transport in via proton symport
   H+ [extracellular space] + Nitrate [extracellular space] -> H+ [cytosol] + Nitrate [cytosol]
   Genes: BC059799_RS12710
   MetaNetX MNXR3846

142. O2 transport in via diffusion
   O2 [extracellular space] -> O2 [cytosol]

143. Orotate Transporter
   H+ [extracellular space] + Orotate [extracellular space] -> H+ [cytosol] + Orotate [cytosol]

144. Oxalate secretion by diffusion
   oxalate(2-) [cytosol] -> oxalate(2-) [extracellular space]

145. Lead (Pb+2) ABC transporter
   ATP [cytosol] + H2O [cytosol] + Lead [cytosol] -> ADP [cytosol] + H+ [cytosol] + Lead [extracellular space] + phosphate [cytosol]
   Genes: BC059799_RS06660 or BC059799_RS15345
   MetaNetX MNXR94339

146. L-phenylalanine reversible transport via proton symport
   H+ [extracellular space] + L-phenylalanine [extracellular space] <-> H+ [cytosol] + L-phenylalanine [cytosol]
   MetaNetX MNXR29122

147. phosphate transport via ABC system, EC 3.6.3.27
   ATP [cytosol] + H2O [cytosol] + phosphate [extracellular space] -> ADP [cytosol] + H+ [cytosol] + 2 phosphate [cytosol]
   Genes: (BC059799_RS25510 or BC059799_RS23185) and (BC059799_RS23190 or BC059799_RS25515) and (BC059799_RS25520 or BC059799_RS23195) and BC059799_RS23180
   MetaNetX MNXR4293

148. PIt6b irreversible
   H+ [extracellular space] + phosphate [extracellular space] -> H+ [cytosol] + phosphate [cytosol]
   Genes: BC059799_RS09915

149. PIt7ir
   3 Sodium [extracellular space] + phosphate [extracellular space] -> 3 Sodium [cytosol] + phosphate [cytosol]
   Genes: BC059799_RS02270

150. Pantothenate sodium symporter
   Sodium [extracellular space] + (R)-Pantothenate [extracellular space] -> Sodium [cytosol] + (R)-Pantothenate [cytosol]
   Genes: BC059799_RS05685
   MetaNetX MNXR103054

151. Diphosphate export via proton symport
   H+ [cytosol] + Diphosphate [cytosol] -> H+ [extracellular space] + Diphosphate [extracellular space]
   Genes: BC059799_RS09915
   MetaNetX MNXR29077

152. Transport of Proline via Pat4
   L-proline [extracellular space] <-> L-proline [cytosol]
   Genes: BC059799_RS02755
   MetaNetX MNXR4457

153. L proline transport in via proton symport
   H+ [extracellular space] + L-proline [extracellular space] -> H+ [cytosol] + L-proline [cytosol]
   Genes: BC059799_RS02755

154. Na+/Proline-L Symporter
   Sodium [extracellular space] + L-proline [extracellular space] -> Sodium [cytosol] + L-proline [cytosol]
   Genes: BC059799_RS18370
   MetaNetX MNXR103197

155. Putrescine-ABC transport, EC 3.6.3.31
   ATP [cytosol] + H2O [cytosol] + Putrescine [extracellular space] -> ADP [cytosol] + H+ [cytosol] + phosphate [cytosol] + Putrescine [cytosol]
   Genes: BC059799_RS18070 and BC059799_RS18075 and unknown genes and BC059799_RS18085 and BC059799_RS18080
   MetaNetX MNXR29076

156. riboflavin transport in via proton symport reversible
   H+ [extracellular space] + Riboflavin [extracellular space] <-> H+ [cytosol] + Riboflavin [cytosol]
   Genes: BC059799_RS09770
   MetaNetX MNXR4624

157. salicin transport via PEP:Pyr PTS
   Phosphoenolpyruvate [cytosol] + Salicin [extracellular space] -> Pyruvate [cytosol] + Salicin 6-phosphate [cytosol]
   Genes: unknown genes and BC059799_RS08025 and unknown genes
   MetaNetX MNXR55898

158. D sorbitol transport via PEPPyr PTS
   Phosphoenolpyruvate [cytosol] + D-glucitol [extracellular space] -> Pyruvate [cytosol] + D-Sorbitol 6-phosphate [cytosol]
   Genes: BC059799_RS08025 and unknown genes
   MetaNetX MNXR4785

159. L-serine reversible transport via proton symport
   H+ [extracellular space] + L-serine [extracellular space] <-> H+ [cytosol] + L-serine [cytosol]
   Genes: BC059799_RS04885
   MetaNetX MNXR104352

160. sulfate transport in via proton symport
   H+ [extracellular space] + sulfate [extracellular space] <-> H+ [cytosol] + sulfate [cytosol]
   Genes: BC059799_RS01825 or BC059799_RS24260
   MetaNetX MNXR4870

161. spermidine transport via ABC system, EC 3.6.3.31
   ATP [cytosol] + H2O [cytosol] + Spermidine [extracellular space] -> ADP [cytosol] + H+ [cytosol] + phosphate [cytosol] + Spermidine [cytosol]
   Genes: unknown genes and BC059799_RS18080 and BC059799_RS18085 and BC059799_RS18075 and BC059799_RS18070 and unknown gene
   MetaNetX MNXR29075

162. succinate transport via proton symport
   H+ [extracellular space] + Succinate [extracellular space] <-> H+ [cytosol] + Succinate [cytosol]
   MetaNetX MNXR4949

163. sucrose transport via PEP:Pyr PTS, EC 2.7.1.69
   Phosphoenolpyruvate [cytosol] + Sucrose [extracellular space] -> Pyruvate [cytosol] + Sucrose 6-phosphate [cytosol]
   Genes: unknown genes and BC059799_RS08025
   MetaNetX MNXR4963

164. sulfoacetate transport via ABC system
   ATP [cytosol] + H2O [cytosol] + sulfoacetate [extracellular space] -> ADP [cytosol] + H+ [cytosol] + phosphate [cytosol] + sulfoacetate [cytosol]
   Genes: BC059799_RS26675 and BC059799_RS26680 and BC059799_RS26685
   MetaNetX MNXR4964

165. taurine transport via ABC system, EC 3.6.3.36
   ATP [cytosol] + H2O [cytosol] + Taurine [extracellular space] -> ADP [cytosol] + H+ [cytosol] + phosphate [cytosol] + Taurine [cytosol]
   Genes: BC059799_RS26680 and BC059799_RS26675 and BC059799_RS26685
   MetaNetX MNXR4988

166. Thymidine Transport in via Proton Symport Reversible
   H+ [extracellular space] + Thymidine [extracellular space] <-> H+ [cytosol] + Thymidine [cytosol]
   Genes: BC059799_RS11630
   MetaNetX MNXR5042

167. Thiamine Transport in via Proton Antiport
   H+ [cytosol] + Thiamin [extracellular space] <-> H+ [extracellular space] + Thiamin [cytosol]
   MetaNetX MNXR104829

168. L-threonine reversible transport via proton symport
   H+ [extracellular space] + L-threonine [extracellular space] <-> H+ [cytosol] + L-threonine [cytosol]
   MetaNetX MNXR5067

169. trehalose transport via PEP:Pyr PTS, EC 2.7.1.69
   Phosphoenolpyruvate [cytosol] + Trehalose [extracellular space] -> Pyruvate [cytosol] + alpha,alpha-Trehalose 6-phosphate [cytosol]
   Genes: unknown gene and BC059799_RS24390 and BC059799_RS24390 and BC059799_RS08025
   MetaNetX MNXR5126

170. L-tryptophan reversible transport via proton symport
   H+ [extracellular space] + L-tryptophan [extracellular space] <-> H+ [cytosol] + L-tryptophan [cytosol]
   MetaNetX MNXR5145

171. L-tyrosine reversible transport via proton symport
   H+ [extracellular space] + L-tyrosine [extracellular space] <-> H+ [cytosol] + L-tyrosine [cytosol]
   MetaNetX MNXR5180

172. uracil transport in via proton symport
   H+ [extracellular space] + uracil [extracellular space] -> H+ [cytosol] + uracil [cytosol]
   Genes: BC059799_RS07200 or WP_000435934.1

173. Uridine Transport in via Proton Symport Reversible
   H+ [extracellular space] + Uridine [extracellular space] <-> H+ [cytosol] + Uridine [cytosol]
   Genes: BC059799_RS11630
   MetaNetX MNXR5310

174. L-valine transport via ABC system
   ATP [cytosol] + H2O [cytosol] + L-valine [extracellular space] -> ADP [cytosol] + H+ [cytosol] + phosphate [cytosol] + L-valine [cytosol]
   Genes: BC059799_RS24645 or BC059799_RS24655 or BC059799_RS24635 or BC059799_RS24650 or BC059799_RS24640
   MetaNetX MNXR5322

175. L-valine reversible transport via proton symport
   H+ [extracellular space] + L-valine [extracellular space] <-> H+ [cytosol] + L-valine [cytosol]
   Genes: BC059799_RS24730 or BC059799_RS25840 or BC059799_RS25650 or BC059799_RS02185 or BC059799_RS09975 or BC059799_RS13215
   MetaNetX MNXR5323

176. xanthine transport in via proton symport
   H+ [extracellular space] + Xanthine [extracellular space] -> H+ [cytosol] + Xanthine [cytosol]
   Genes: BC059799_RS09335 or BC059799_RS19555 or WP_000809214.1

177. Major Facilitator (Mfs) Tcdb:2.A.18.6.3
   L-glutamate [extracellular space] + Sodium [extracellular space] -> L-glutamate [cytosol] + Sodium [cytosol]
   Genes: BC059799_RS17560 or BC059799_RS11755

178. Major Facilitator(MFS) TCDB:2.A.1.14.6
   Chloride [extracellular space] <-> Chloride [cytosol]
   Genes: WP_001991200.1 or BC059799_RS19495
   MetaNetX MNXR1218

179. 7-Aminoclonazepam transport, reversible, hypothetical reaction
   7-Aminoclonazepam [extracellular space] <-> 7-Aminoclonazepam [cytosol]

180. 7-Amino Nitrozepam transport, reversible, hypothetical reaction
   7-Amino Nitrozepam [extracellular space] <-> 7-Amino Nitrozepam [cytosol]

181. Chloramphenicol transport, reversible, hypothetical reaction
   Chloramphenicol [extracellular space] <-> Chloramphenicol [cytosol]

182. Clonazepam transport, reversible, hypothetical reaction
   Clonazepam [extracellular space] <-> Clonazepam [cytosol]

183. Nitrosochloramphenicol transport, reversible, hypothetical reaction
   Nitrosochloramphenicol [extracellular space] <-> Nitrosochloramphenicol [cytosol]

184. Nitrazepam transport, reversible, hypothetical reaction
   Nitrazepam, Benzalin, Neozepam [extracellular space] <-> Nitrazepam, Benzalin, Neozepam [cytosol]

185. Copper transport via ABC system, EC 3.6.3.4
   ATP [cytosol] + Cu2+ [extracellular space] + H2O [cytosol] -> ADP [cytosol] + Cu2+ [cytosol] + H+ [cytosol] + phosphate [cytosol]
   Genes: BC059799_RS15345 or BC059799_RS06660
   MetaNetX MNXR19990

186. Copper export via ATPase, EC 3.6.3, 3.6.3.4
   ATP [cytosol] + Cu2+ [cytosol] + H2O [cytosol] -> ADP [cytosol] + Cu2+ [extracellular space] + H+ [cytosol] + phosphate [cytosol]
   Genes: BC059799_RS06660 or BC059799_RS15345
   MetaNetX MNXR19990

187. L-lysine reversible transport via proton symport
   H+ [extracellular space] + L-lysine [extracellular space] <-> H+ [cytosol] + L-lysine [cytosol]
   Genes: BC059799_RS03080
   MetaNetX MNXR3355

188. L-lysine transport out via proton antiport (cytoplasm to extracellular)
   H+ [extracellular space] + L-lysine [cytosol] -> H+ [cytosol] + L-lysine [extracellular space]
   Genes: BC059799_RS13520 or BC059799_RS13820 or BC059799_RS09200

189. magnesium transport via ABC system, EC 3.6.3.2
   ATP [cytosol] + H2O [cytosol] + magnesium [extracellular space] -> ADP [cytosol] + H+ [cytosol] + magnesium [cytosol] + phosphate [cytosol]
   MetaNetX MNXR3513

190. magnesium transport in/out via permease (no H+)
   magnesium [cytosol] <-> magnesium [extracellular space]
   Genes: (WP_000932393.1 or WP_001988993.1 or WP_001989790.1) or (BC059799_RS03375 or BC059799_RS13275 or BC059799_RS08245 or WP_002003436.1)
   MetaNetX MNXR3516

191. D-ribose transport out via ABC system
   ATP [cytosol] + H2O [cytosol] + D-ribose [cytosol] -> ADP [cytosol] + H+ [cytosol] + phosphate [cytosol] + D-ribose [extracellular space]
   Genes: BC059799_RS24190 and BC059799_RS24185 and BC059799_RS24195 and BC059799_RS24180
   MetaNetX MNXR69860

192. D-ribose transport via ABC system, EC 3.6.3.17
   ATP [cytosol] + H2O [cytosol] + D-ribose [extracellular space] -> ADP [cytosol] + H+ [cytosol] + phosphate [cytosol] + D-ribose [cytosol]
   Genes: BC059799_RS24180 and BC059799_RS24195 and BC059799_RS24185 and BC059799_RS24190
   MetaNetX MNXR69860